Transport reactions in Homo sapiens (part 20 of 23)
Subsystem of Generic genome-scale metabolic model of Homo sapiens (QuantitativeBiology/ai-hackathon-humangem), a genome-scale metabolic model of Homo sapiens. It holds 4018 reactions and 538 genes.

reaction | equation | compartment | EC | gene rule | PMID
MAR11757: Transport of Androst-4-Ene-3, 17-Dione, Extracellular | 4-androstene-3,17-dione [cytosol] + ATP [cytosol] + H2O [cytosol] -> 4-androstene-3,17-dione [extracellular] + ADP [cytosol] + H+ [cytosol] + Pi [cytosol] | several | - | ABCB1 | 15290871
MAR11761: Transport of 5Alpha-Androstane-3Alpha, 17Beta-Diol, Extracellular | 5alpha-androstane-3alpha,17beta-diol [cytosol] + ATP [cytosol] + H2O [cytosol] -> 5alpha-androstane-3alpha,17beta-diol [extracellular] + ADP [cytosol] + H+ [cytosol] + Pi [cytosol] | several | - | ABCB1 | 15290871
MAR11762: Transport of 2-Hydroxyestradiol-17Beta, Extracellular | 2-hydroxyestradiol-17beta [cytosol] + ATP [cytosol] + H2O [cytosol] -> 2-hydroxyestradiol-17beta [extracellular] + ADP [cytosol] + H+ [cytosol] + Pi [cytosol] | several | - | ABCB1 | 15290871
MAR11763: Transport of 2-Methoxyestrone, Extracellular | 2-methoxyestrone [cytosol] + ATP [cytosol] + H2O [cytosol] -> 2-methoxyestrone [extracellular] + ADP [cytosol] + H+ [cytosol] + Pi [cytosol] | several | - | ABCB1 | 15290871
MAR11764: Transport of 2-Methoxyestradiol-17Beta, Extracellular | 2-methoxyestradiol-17beta [cytosol] + ATP [cytosol] + H2O [cytosol] -> 2-methoxyestradiol-17beta [extracellular] + ADP [cytosol] + H+ [cytosol] + Pi [cytosol] | several | - | ABCB1 | 15290871
MAR11765: Transport of 21-Hydroxyallopregnanolone, Extracellular | 21-hydroxyallopregnanolone [cytosol] + ATP [cytosol] + H2O [cytosol] -> 21-hydroxyallopregnanolone [extracellular] + ADP [cytosol] + H+ [cytosol] + Pi [cytosol] | several | - | ABCB1 | 15290871
MAR11766: Transport of 11-Deoxycortisol, Extracellular | 11-deoxycortisol [cytosol] + ATP [cytosol] + H2O [cytosol] -> 11-deoxycortisol [extracellular] + ADP [cytosol] + H+ [cytosol] + Pi [cytosol] | several | - | ABCB1 | 15290871
MAR11767: Transport of 11-Deoxycorticosterone, Extracellular | 11-deoxycorticosterone [cytosol] + ATP [cytosol] + H2O [cytosol] -> 11-deoxycorticosterone [extracellular] + ADP [cytosol] + H+ [cytosol] + Pi [cytosol] | several | - | ABCB1 | 15290871
MAR11768: Transport of Pregnenolone, Extracellular | ATP [cytosol] + H2O [cytosol] + pregnenolone [cytosol] -> ADP [cytosol] + H+ [cytosol] + Pi [cytosol] + pregnenolone [extracellular] | several | - | - | 15290871
MAR11769: Transport of Allopregnanolone, Extracellular | allopregnanolone [cytosol] + ATP [cytosol] + H2O [cytosol] -> ADP [cytosol] + allopregnanolone [extracellular] + H+ [cytosol] + Pi [cytosol] | several | - | ABCB1 | 15290871
MAR11770: Transport of 17Alpha-Hydroxyprogesterone, Extracellular | 17alpha-hydroxyprogesterone [cytosol] + ATP [cytosol] + H2O [cytosol] -> 17alpha-hydroxyprogesterone [extracellular] + ADP [cytosol] + H+ [cytosol] + Pi [cytosol] | several | - | ABCB1 | 15290871
MAR11771: Transport of 17Alpha-Hydroxypregnenolone, Extracellular | 17alpha-hydroxypregnenolone [cytosol] + ATP [cytosol] + H2O [cytosol] -> 17alpha-hydroxypregnenolone [extracellular] + ADP [cytosol] + H+ [cytosol] + Pi [cytosol] | several | - | ABCB1 | 15290871
MAR11772: Transport of 5Alpha-Pregnane-3, 20-Dione, Extracellular | 5alpha-pregnane-3,20-dione [cytosol] + ATP [cytosol] + H2O [cytosol] -> 5alpha-pregnane-3,20-dione [extracellular] + ADP [cytosol] + H+ [cytosol] + Pi [cytosol] | several | - | ABCB1 | 15290871
MAR11773: Transport of Pregnenolone Sulfate, Extracellular | ATP [cytosol] + H2O [cytosol] + pregnenolone sulfate [cytosol] -> ADP [cytosol] + H+ [cytosol] + Pi [cytosol] + pregnenolone sulfate [extracellular] | several | - | ABCB1 | 15290871
MAR11774: Transport of 17Alpha-Hydroxypregnenolone Sulfate, Extracellular | 17alpha-hydroxypregnenolone sulfate [cytosol] + ATP [cytosol] + H2O [cytosol] -> 17alpha-hydroxypregnenolone sulfate [extracellular] + ADP [cytosol] + H+ [cytosol] + Pi [cytosol] | several | - | ABCB1 | 15290871
MAR11778: Transport (ATP-Dependent) into Extracellular Space | 4-hydroxy-2-nonenal [cytosol] + ATP [cytosol] + H2O [cytosol] -> 4-hydroxy-2-nonenal [extracellular] + ADP [cytosol] + H+ [cytosol] + Pi [cytosol] | several | 7.6.2.2 | ABCC1 | 17121932
MAR11779: Transport by Glut-5 Transporter into Extracellular Space | D-glucarate [extracellular] <-> D-glucarate [cytosol] | several | - | - | 23084044
MAR11780: 2-Hydroxyphenylacetate Proton Symport, Cytosol | 2-hydroxyphenylacetate [cytosol] + H+ [cytosol] <-> 2-hydroxyphenylacetate [extracellular] + H+ [extracellular] | several | 7.6.2.2 | SLC16A1 | 15686408
MAR11781: N (8)-Acetylspermidinium Transport, Cytosol | N8-acetylspermidine [cytosol] <-> N8-acetylspermidine [extracellular] | several | - | SLC22A1 | 23851697
MAR11782: Facilitated Diffusion Through Uniport Oct1 into Extracellular Space | N-methylhistamine [cytosol] <-> N-methylhistamine [extracellular] | several | 7.6.2.2 | SLC22A3 | 12883891, 16648665
MAR11783: Facilitated Diffusion Through Uniport Oct2 into Extracellular Space | N-methylsalsolinol [cytosol] <-> N-methylsalsolinol [extracellular] | several | - | SLC22A2 | 17460754
MAR11790: Transport by Pmat Transporter into Extracellular Space | H+ [cytosol] + N-methylsalsolinol [cytosol] <-> H+ [extracellular] + N-methylsalsolinol [extracellular] | several | 7.6.2.2 | SLC29A4 | 26376205
MAR11784: Facilitated Diffusion Through Uniport Oct2 into Extracellular Space | salsolinol [cytosol] <-> salsolinol [extracellular] | several | 7.6.2.2 | SLC22A2 | 17460754
MAR11785: Transport by Monocarboxylate Transporter-2 into Extracellular Space | 2-oxobutyrate [extracellular] + H+ [extracellular] <-> 2-oxobutyrate [cytosol] + H+ [cytosol] | several | - | SLC16A7 | 9786900, 17502341
MAR05348: transport of 2-oxobutyrate (cytosol to mitochondria) | 2-oxobutyrate [cytosol] + H+ [cytosol] -> 2-oxobutyrate [mitochondria] + H+ [mitochondria] | several | - | SLC16A8 or SLC16A6 or SLC16A7 or SLC16A3 or SLC16A1 or SLC16A4 or SLC16A5 | 12107270, 12739169, 12829793, 17245649, 18375207, 8476015, 8557697, 9786900
MAR05349: transport of 2-oxobutyrate (cytosol to mitochondria) | 2-oxobutyrate [mitochondria] + H+ [inner mitochondria] -> 2-oxobutyrate [cytosol] + H+ [mitochondria] | several | - | SLC16A8 or SLC16A6 or SLC16A7 or SLC16A3 or SLC16A1 or SLC16A4 or SLC16A5 | 17603022, 6240978, 7876265
MAR11786: Transport by ABCg2 into Extracellular Space | ATP [cytosol] + H2O [cytosol] + protoporphyrin [cytosol] -> ADP [cytosol] + H+ [cytosol] + Pi [cytosol] + protoporphyrin [extracellular] | several | 7.6.2.2 | ABCG2 | 20705604
MAR11788: Tyraminium Proton Symport, Cytosol | H+ [cytosol] + tyramine [cytosol] <-> H+ [extracellular] + tyramine [extracellular] | several | 7.6.2.2 | SLC29A4 | 16099839
MAR11806: Tyraminium Transport, Cytosol | tyramine [cytosol] <-> tyramine [extracellular] | several | 7.6.2.2 | SLC22A2 or SLC22A3 or SLC22A1 | 16722235
MAR11789: Tryptaminium Transport, Cytosol | H+ [cytosol] + tryptamine [cytosol] <-> H+ [extracellular] + tryptamine [extracellular] | several | - | SLC29A4 | 16099839, 22396231
MAR11791: Transport in via Sodium Symport into Extracellular Space | Na+ [extracellular] + selenomethionine [extracellular] -> Na+ [cytosol] + selenomethionine [cytosol] | several | - | (CLTRN and SLC6A19) or (ACE2 and SLC6A19) or SLC38A1 or SLC38A2 or SLC22A5 | 2723818
MAR11960: Assumed Passive Diffusion into Extracellular Space | selenomethionine [extracellular] <-> selenomethionine [cytosol] | several | - | - | -
MAR11793: Transport (ATP-Dependent) into Extracellular Space | 5(S)-HEPE [cytosol] + ATP [cytosol] + H2O [cytosol] -> 5(S)-HEPE [extracellular] + ADP [cytosol] + H+ [cytosol] + Pi [cytosol] | several | - | ABCC1 or ABCC4 | 18353444, 23945567
MAR11794: Transport (ATP-Dependent) into Extracellular Space | 5,15-DiHETE [cytosol] + ATP [cytosol] + H2O [cytosol] -> 5,15-DiHETE [extracellular] + ADP [cytosol] + H+ [cytosol] + Pi [cytosol] | several | 7.6.2.2 | ABCC1 or ABCC4 | 18353444, 23945567
MAR11795: Transport (ATP-Dependent) into Extracellular Space | 15-deoxy-prostaglandin J2 [cytosol] + ATP [cytosol] + H2O [cytosol] -> 15-deoxy-prostaglandin J2 [extracellular] + ADP [cytosol] + H+ [cytosol] + Pi [cytosol] | several | - | ABCC1 or ABCC4 | 12835412, 18353444
MAR11796: Transport (ATP-Dependent) into Extracellular Space | 11-dehydro-thromboxane B2 [cytosol] + ATP [cytosol] + H2O [cytosol] -> 11-dehydro-thromboxane B2 [extracellular] + ADP [cytosol] + H+ [cytosol] + Pi [cytosol] | several | 7.6.2.2 | ABCC1 or ABCC4 | 12835412, 18353444
MAR11801: Transport by Ent1/Ent2 into Extracellular Space | quinonoid dihydrobiopterin [extracellular] <-> quinonoid dihydrobiopterin [cytosol] | several | - | - | 20956085
MAR11802: Export Mediated by ATP Binding Cassette (ABC) Transporters | ATP [cytosol] + H2O [cytosol] + sphingosine-1-phosphate [cytosol] -> ADP [cytosol] + H+ [cytosol] + Pi [cytosol] + sphingosine-1-phosphate [extracellular] | several | 7.6.2.2 | ABCC1 or ABCA1 | -
MAR11807: Facilitated Diffusion Through Uniport Octs Transporters into Extracellular Space | 1,3-diaminopropane [cytosol] <-> 1,3-diaminopropane [extracellular] | several | - | SLC22A2 or SLC22A3 or SLC22A1 | 23458604, 21128598
MAR11812: (3, 4-Dihydroxyphenyl)Acetate (Dopac) Transport, Cytosol | 3,4-dihydroxyphenylacetate [cytosol] <-> 3,4-dihydroxyphenylacetate [extracellular] | several | - | SLC22A8 or SLC22A6 | 14737013
MAR11813: 3, 4-Dihydroxymandelate Transport, Cytosol | 3,4-dihydroxymandelate [cytosol] <-> 3,4-dihydroxymandelate [extracellular] | several | - | SLC22A8 or SLC22A6 | 14737013
MAR11814: 5-Methoxytryptophol Transport, Cytosol | 5-methoxytryptophol [cytosol] <-> 5-methoxytryptophol [extracellular] | several | - | SLC22A8 or SLC22A6 | 14737013
MAR11816: Transport of Isobutyrylglycine into Cytosol | isobutyrylglycine [mitochondria] -> isobutyrylglycine [cytosol] | several | - | - | 20836999
MAR11817: Transport of Isobutyrylglycine into Extracellular Space | isobutyrylglycine [cytosol] -> isobutyrylglycine [extracellular] | several | 3.1.2.2 | - | 20836999
MAR11819: Transport of N-Acetyl-L-Cysteine into Cytosol | N-acetyl-L-cysteine [mitochondria] <-> N-acetyl-L-cysteine [cytosol] | several | - | - | -
MAR11820: Transport of N-Acetyl-L-Cysteine into Extracellular Space | N-acetyl-L-cysteine [cytosol] <-> N-acetyl-L-cysteine [extracellular] | several | - | - | -
MAR11822: Transport of Trans-4-Coumarate, Mitochondrial | 4-coumarate [mitochondria] <-> 4-coumarate [cytosol] | several | - | - | -
MAR11824: Transport of 4-Hydroxybenzoate, Extracellular Space | 4-hydroxybenzoate [cytosol] -> 4-hydroxybenzoate [extracellular] | several | - | - | -
MAR11825: Transport of Succinic Semialdehyde, Mitochondrial | succinate semialdehyde [mitochondria] <-> succinate semialdehyde [cytosol] | several | - | - | -
MAR11826: Transport of Succinic Semialdehyde, Extracellular Space | succinate semialdehyde [cytosol] <-> succinate semialdehyde [extracellular] | several | 3.1.2.2 | - | -
MAR11828: Transport of 15(R)-HEPE, Endoplasmatic Reticulum, Active Transport | 15(R)-HEPE [endoplasmic reticulum] + ATP [endoplasmic reticulum] + H2O [endoplasmic reticulum] -> 15(R)-HEPE [cytosol] + ADP [endoplasmic reticulum] + H+ [endoplasmic reticulum] + Pi [endoplasmic reticulum] | several | - | - | 24653705, 9831619, 5555776, 23104810
MAR11829: Transport of 15(R)-HEPE, Extracellular Space, Active Transport | 15(R)-HEPE [cytosol] + ATP [cytosol] + H2O [cytosol] -> 15(R)-HEPE [extracellular] + ADP [cytosol] + H+ [cytosol] + Pi [cytosol] | several | 3.1.2.2 | - | 24653705, 9831619, 5555776, 23104810
MAR11831: Transport of Succinic Semialdehyde, Mitochondrial | ecgonine-methyl ester [endoplasmic reticulum] <-> ecgonine-methyl ester [cytosol] | several | - | - | -
MAR11832: Transport of Succinic Semialdehyde, Extracellular Space | ecgonine-methyl ester [cytosol] <-> ecgonine-methyl ester [extracellular] | several | - | - | -
MAR11834: transport of 12-hydroxy-arachidonate (cytosol to endoplasmic reticulum) | 12-hydroxy-arachidonate [endoplasmic reticulum] + ATP [endoplasmic reticulum] + H2O [endoplasmic reticulum] -> 12-hydroxy-arachidonate [cytosol] + ADP [endoplasmic reticulum] + H+ [endoplasmic reticulum] + Pi [endoplasmic reticulum] | several | - | - | 9831619, 5555776, 23104810
MAR11835: Transport of 12 Hydroxy Arachidonic Acid, Extracellular Space, Active Transport | 12-hydroxy-arachidonate [cytosol] + ATP [cytosol] + H2O [cytosol] -> 12-hydroxy-arachidonate [extracellular] + ADP [cytosol] + H+ [cytosol] + Pi [cytosol] | several | - | - | 9831619, 5555776, 23104810
MAR11837: transport of 18-hydroxy-arachidonate (cytosol to endoplasmic reticulum) | 18-hydroxy-arachidonate [endoplasmic reticulum] + ATP [endoplasmic reticulum] + H2O [endoplasmic reticulum] -> 18-hydroxy-arachidonate [cytosol] + ADP [endoplasmic reticulum] + H+ [endoplasmic reticulum] + Pi [endoplasmic reticulum] | several | - | - | 9831619, 5555776, 23104810
MAR11838: Transport of 18 Hydroxy Arachidonic Acid, Extracellular Space, Active Transport | 18-hydroxy-arachidonate [cytosol] + ATP [cytosol] + H2O [cytosol] -> 18-hydroxy-arachidonate [extracellular] + ADP [cytosol] + H+ [cytosol] + Pi [cytosol] | several | - | - | 9831619, 5555776, 23104810
MAR11840: Transport of Squalene, Endoplasmatic Reticulum, within Chylomicron | squalene [endoplasmic reticulum] -> squalene [cytosol] | several | - | - | 10998465
MAR11841: Transport of Squalene, Extracellular Space, within Chylomicron | squalene [cytosol] -> squalene [extracellular] | several | - | - | 10998465
MAR11845: Transport of 5-Guanidino-2-Oxopentanoic Acid, Peroxisomal | 5-guanidino-2-oxopentanoate [peroxisome] <-> 5-guanidino-2-oxopentanoate [cytosol] | several | - | PXMP2 | 19352492
MAR11846: Transport of 5-Guanidino-2-Oxopentanoic Acid, Extracellular | 5-guanidino-2-oxopentanoate [cytosol] <-> 5-guanidino-2-oxopentanoate [extracellular] | several | - | - | -
MAR11849: Transport of 3Beta-Hydroxyandrost-5-En-17-One | ATP [cytosol] + dehydroepiandrosterone [cytosol] + H2O [cytosol] -> ADP [cytosol] + dehydroepiandrosterone [extracellular] + H+ [cytosol] + Pi [cytosol] | several | - | - | 15448171
MAR11851: Transport of 16Alpha-Hydroxydehydroepiandrosterone, Endoplasmatic Reticulum | 16alpha-hydroxydehydroepiandrosterone [endoplasmic reticulum] + ATP [cytosol] + H2O [cytosol] -> 16alpha-hydroxydehydroepiandrosterone [cytosol] + ADP [cytosol] + H+ [cytosol] + Pi [cytosol] | several | - | - | 15290871
MAR11758: Transport of 16Alpha-Hydroxydehydroepiandrosterone, Extracellular | 16alpha-hydroxydehydroepiandrosterone [cytosol] + ATP [cytosol] + H2O [cytosol] -> 16alpha-hydroxydehydroepiandrosterone [extracellular] + ADP [cytosol] + H+ [cytosol] + Pi [cytosol] | several | - | ABCB1 | 15290871
MAR11854: Transport of 5Alpha-Androstane-3, 17-Dione, Endoplasmatic Reticulum | 5alpha-androstane-3,17-dione [endoplasmic reticulum] + ATP [cytosol] + H2O [cytosol] -> 5alpha-androstane-3,17-dione [cytosol] + ADP [cytosol] + H+ [cytosol] + Pi [cytosol] | several | - | - | 15290871
MAR11760: Transport of 5Alpha-Androstane-3, 17-Dione, Extracellular | 5alpha-androstane-3,17-dione [cytosol] + ATP [cytosol] + H2O [cytosol] -> 5alpha-androstane-3,17-dione [extracellular] + ADP [cytosol] + H+ [cytosol] + Pi [cytosol] | several | - | ABCB1 | 15290871
MAR11857: Transport of Estrone, Extracellular | ATP [cytosol] + estrone [cytosol] + H2O [cytosol] -> ADP [cytosol] + estrone [extracellular] + H+ [cytosol] + Pi [cytosol] | several | - | - | 15290871, 11105986
MAR11859: Transport of 2-Hydroxyestrone, Extracellular | 2-hydroxyestrone [cytosol] + ATP [cytosol] + H2O [cytosol] -> 2-hydroxyestrone [extracellular] + ADP [cytosol] + H+ [cytosol] + Pi [cytosol] | several | - | - | 15290871, 11105986
MAR11872: transport of cholesterol-ester-palm (cytosol to endoplasmic reticulum) | cholesterol-ester-palm [endoplasmic reticulum] -> cholesterol-ester-palm [cytosol] | several | - | - | 10998465
MAR11873: Transport of Cholesterol-Ester-Palm, Extracellular Space, within Lipoproteins | cholesterol-ester-palm [cytosol] -> cholesterol-ester-palm [extracellular] | several | - | - | 10998465
MAR11877: transport of 24-hydroxycholesterol (cytosol to endoplasmic reticulum) | 24-hydroxycholesterol [endoplasmic reticulum] -> 24-hydroxycholesterol [cytosol] | several | - | - | 10998465
MAR11878: transport of 24-hydroxycholesterol (cytosol to extracellular) | 24-hydroxycholesterol [cytosol] -> 24-hydroxycholesterol [extracellular] | several | - | - | 10998465
MAR11880: Transport of 26-Hydroxycholesterol, Extracellular Space, within Lipoproteins | 26-hydroxycholesterol [cytosol] -> 26-hydroxycholesterol [extracellular] | several | - | - | 10998465
MAR11882: Transport of 25-Hydroxycholesterol, Endoplasmatic Reticulum, within Lipoproteins | 25-hydroxycholesterol [endoplasmic reticulum] -> 25-hydroxycholesterol [cytosol] | several | - | - | 10998465
MAR11883: Transport of 25-Hydroxycholesterol, Extracellular Space, within Lipoproteins | 25-hydroxycholesterol [cytosol] -> 25-hydroxycholesterol [extracellular] | several | - | - | 10998465
MAR11885: Transport of Desmosterol, Endoplasmatic Reticulum, within Lipoproteins | desmosterol [endoplasmic reticulum] -> desmosterol [cytosol] | several | - | - | 10998465
MAR11886: Transport of Desmosterol, Extracellular Space, within Lipoproteins | desmosterol [cytosol] -> desmosterol [extracellular] | several | - | - | 10998465
MAR11890: Transport of 3-Iodo-L-Tyrosine | 3-iodo-L-tyrosine [cytosol] + Na+ [extracellular] <-> 3-iodo-L-tyrosine [extracellular] + Na+ [cytosol] | several | - | - | -
MAR11892: Transport of 3, 5-Diiodo-L-Tyrosine | 3,5-diiodo-L-tyrosine [cytosol] + Na+ [extracellular] <-> 3,5-diiodo-L-tyrosine [extracellular] + Na+ [cytosol] | several | - | - | -
MAR11894: Transport of 13-Cis-Retinoate | 13-cis-retinoate [cytosol] <-> 13-cis-retinoate [extracellular] | several | - | - | -
MAR11896: Transport of 9-Cis-Retinoate | 9-cis-retinoate [cytosol] <-> 9-cis-retinoate [extracellular] | several | - | - | -
MAR11900: 2, 5-Dihydroxybenzoate Diffusion, Cytosol | 2,5-dihydroxybenzoate [cytosol] <-> 2,5-dihydroxybenzoate [extracellular] | several | - | - | -
MAR11903: Formyl-N-Acetyl-5-Methoxykynurenamine Diffusion, Cytosol | formyl-N-acetyl-5-methoxykynurenamine [cytosol] <-> formyl-N-acetyl-5-methoxykynurenamine [extracellular] | several | - | - | -
MAR11905: Peroxynitrite Diffusion, Cytosol | peroxynitrite [cytosol] <-> peroxynitrite [extracellular] | several | - | - | 19267456
MAR11913: Transport of HomocysteineThiolactone | homocysteine-thiolactone [cytosol] <-> homocysteine-thiolactone [extracellular] | several | - | - | 22406444
MAR11915: Transport (ATP-Dependent) into Extracellular Space | ATP [cytosol] + gamma-glutamyl-cysteine [cytosol] + H2O [cytosol] -> ADP [cytosol] + gamma-glutamyl-cysteine [extracellular] + H+ [cytosol] + Pi [cytosol] | several | - | - | 12897433
MAR11919: Melatonin Diffusion, Cytosol | melatonin [cytosol] -> melatonin [extracellular] | several | - | - | 15649735
MAR11921: 6-Hydroxymelatonin Diffusion, Cytosol | 6-hydroxymelatonin [cytosol] -> 6-hydroxymelatonin [extracellular] | several | - | - | -
MAR11924: Assumed Passive Diffusion into Extracellular Space | picolinic acid [cytosol] <-> picolinic acid [extracellular] | several | - | - | -
MAR11928: Assumed Passive Diffusion into Extracellular Space | uroporphyrin I [cytosol] <-> uroporphyrin I [extracellular] | several | - | - | -
MAR11931: Assumed Passive Diffusion into Extracellular Space | porphobilinogen [cytosol] <-> porphobilinogen [extracellular] | several | - | - | -
MAR11935: Assumed Passive Diffusion into Extracellular Space | propane-1,2-diol [cytosol] <-> propane-1,2-diol [extracellular] | several | - | - | -
MAR11937: Assumed Passive Diffusion into Extracellular Space | S-adenosylmethioninamine [cytosol] <-> S-adenosylmethioninamine [extracellular] | several | - | - | 12031851
MAR11939: Assumed Passive Diffusion into Extracellular Space | L-xylulose [cytosol] <-> L-xylulose [extracellular] | several | - | - | -
MAR11941: Assumed Passive Diffusion into Extracellular Space | D-xylulose [cytosol] <-> D-xylulose [extracellular] | several | - | - | -
MAR11943: Assumed Passive Diffusion into Extracellular Space | D-gluconic acid [cytosol] <-> D-gluconic acid [extracellular] | several | - | - | -
MAR11944: Assumed Passive Diffusion into Extracellular Space | malonic-dialdehyde [cytosol] <-> malonic-dialdehyde [extracellular] | several | - | - | 7132582
MAR11946: Assumed Passive Diffusion into Extracellular Space | Methanethiol [cytosol] <-> Methanethiol [extracellular] | several | - | - | -
MAR11950: Assumed Passive Diffusion into Extracellular Space | imidazole-4-acetate [extracellular] <-> imidazole-4-acetate [cytosol] | several | - | - | -
MAR11958: Passive Diffusion into Extracellular Space | sphinganine [extracellular] <-> sphinganine [cytosol] | several | - | - | 16009329, 25133174
MAR08737: transport of sphinganine (cytosol to endoplasmic reticulum) | sphinganine [cytosol] <-> sphinganine [endoplasmic reticulum] | several | - | - | -
MAR12100: transport of sphinganine (cytosol to nucleus) | sphinganine [cytosol] <-> sphinganine [nucleus] | several | - | - | 29937227, 32530796
MAR12101: Sphinganine Intracellular Transport | sphinganine [cytosol] <-> sphinganine [Golgi apparatus] | several | - | - | -
MAR11963: Assumed Passive Diffusion into Extracellular Space | 2-arachidonoylglycerol [cytosol] <-> 2-arachidonoylglycerol [extracellular] | several | - | - | 16808043, 25817877
MAR11968: Transport (ATP-Dependent) into Extracellular Space | 12,13-hydroxyoctadec-9(z)-enoate [cytosol] + ATP [cytosol] + H2O [cytosol] -> 12,13-hydroxyoctadec-9(z)-enoate [extracellular] + ADP [cytosol] + H+ [cytosol] + Pi [cytosol] | several | - | - | 9831619, 5555776, 23104810
MAR11970: Transport (ATP-Dependent) into Extracellular Space | 9,10-hydroxyoctadec-12(Z)-enoate [cytosol] + ATP [cytosol] + H2O [cytosol] -> 9,10-hydroxyoctadec-12(Z)-enoate [extracellular] + ADP [cytosol] + H+ [cytosol] + Pi [cytosol] | several | - | - | 9831619, 5555776, 23104810
MAR11973: Transport to Extracellular Space | fructose-1,6-bisphosphate [cytosol] <-> fructose-1,6-bisphosphate [extracellular] | several | - | - | -
MAR11976: Transport of Cocaine | cocaine [extracellular] <-> cocaine [cytosol] | several | - | - | -
MAR11977: Transport of Cocaine, Endoplasmic Reticulum | cocaine [cytosol] <-> cocaine [endoplasmic reticulum] | several | - | - | -
MAR11980: Transport of 5-Amino-2-Oxopentanoic Acid, Peroxisome | 5-amino-2-oxopentanoic acid [peroxisome] <-> 5-amino-2-oxopentanoic acid [cytosol] | several | - | PXMP2 | 19352492
MAR11979: Transport of 5-Amino-2-Oxopentanoic Acid, Extracellular | 5-amino-2-oxopentanoic acid [cytosol] <-> 5-amino-2-oxopentanoic acid [extracellular] | several | - | - | -
MAR11981: Transport of Lanosterol, Endoplasmic Reticulum | lanosterol [endoplasmic reticulum] -> lanosterol [cytosol] | several | - | - | -
MAR11972: Transport of Lanosterol | lanosterol [cytosol] -> lanosterol [extracellular] | several | - | - | 10998465
MAR11986: Transport of Apo B, Extracellular | apoB100 [cytosol] <-> apoB100 [extracellular] | several | - | - | -
MAR11989: Transport of Apo C1, Extracellular | apoC1 [cytosol] <-> apoC1 [extracellular] | several | - | - | -
MAR11992: Transport of Apo C2, Extracellular | apoC2 [cytosol] <-> apoC2 [extracellular] | several | - | - | -
MAR11995: Transport of Apo C3, Extracellular | apoC3 [cytosol] <-> apoC3 [extracellular] | several | - | - | -
MAR11998: Transport of Apo E, Extracellular | apoE [cytosol] <-> apoE [extracellular] | several | - | - | -
MAR12006: Dopamine 4-0-Sulfate Transport (Diffusion) | Dopamine 4-O-Sulphate [cytosol] -> Dopamine 4-O-Sulphate [extracellular] | several | - | - | 23826355
MAR12008: Dopamine 4-O-Glucuronide Transport | ATP [cytosol] + H2O [cytosol] + Dopamine-4-O-Glucuronide [cytosol] -> ADP [cytosol] + H+ [cytosol] + Pi [cytosol] + Dopamine-4-O-Glucuronide [extracellular] | several | 7.6.2.2 | ABCC1 | -
MAR12010: Dopamine 3-O-Glucuronide Transport | ATP [cytosol] + H2O [cytosol] + Dopamine-3-O-Glucuronide [cytosol] -> ADP [cytosol] + H+ [cytosol] + Pi [cytosol] + Dopamine-3-O-Glucuronide [extracellular] | several | 7.6.2.2 | ABCC1 | 8640791
MAR12013: Transport of 5-S-Glutathionyl-L-Dopa | 5-S-glutathionyl-L-dopa [cytosol] + ATP [cytosol] + H2O [cytosol] -> 5-S-glutathionyl-L-dopa [extracellular] + ADP [cytosol] + H+ [cytosol] + Pi [cytosol] | several | 7.6.2.2 | RALBP1 or ABCC1 | 9164836
MAR12016: Transport of 5-S-Cysteinyldopa | 5-S-cysteinyldopa [cytosol] <-> 5-S-cysteinyldopa [extracellular] | several | - | - | -
MAR12025: Transport of 4-S-Glutathionyl-5, 6-Dihydroxyindoline | 5-S-glutathionyl-aminochrome reduced [cytosol] + ATP [cytosol] + H2O [cytosol] -> 5-S-glutathionyl-aminochrome reduced [extracellular] + ADP [cytosol] + H+ [cytosol] + Pi [cytosol] | several | - | - | -
MAR12027: Transport of 5-S-Cysteinyldopamine | 5-S-Cysteinyldopamine [cytosol] <-> 5-S-Cysteinyldopamine [extracellular] | several | - | - | -
MAR12029: Transport of 5-S-Glutathionyl-Dopamine | 5-S-glutathionyl-dopamine [cytosol] + ATP [cytosol] + H2O [cytosol] -> 5-S-glutathionyl-dopamine [extracellular] + ADP [cytosol] + H+ [cytosol] + Pi [cytosol] | several | 7.6.2.2 | RALBP1 or ABCC1 | -
MAR12031: Transport of 6, 7-Dihydroxy-1, 2, 3, 4-Tetrahydroisoquinoline | 6,7-dihydroxy-1,2,3,4-tetrahydroisoquinoline [cytosol] <-> 6,7-dihydroxy-1,2,3,4-tetrahydroisoquinoline [extracellular] | several | - | - | 8420138
MAR12033: Transport of 6, 7-Dihydroxy-1, 2, 3, 4-Tetrahydroisoquinoline | 1,2-dehydrosalsolinol [cytosol] <-> 1,2-dehydrosalsolinol [extracellular] | several | - | - | 8420138
MAR12045: Ganglioside Ga1 (Asialo Gm1) Endocytosis | GA1 [extracellular] -> GA1 [lysosome] | several | - | - | -
MAR12046: Ganglioside Gm1A Endocytosis | GM1alpha [extracellular] -> GM1alpha [lysosome] | several | - | - | -
MAR12047: Ganglioside Gm2A Endocytosis | GM2alpha [extracellular] -> GM2alpha [lysosome] | several | - | - | -
MAR12051: Ganglioside Gd3 Endocytosis | GD3 [extracellular] -> GD3 [Golgi apparatus] | several | - | - | -
MAR12052: Ganglioside Gd3 Endocytosis | GD3 [extracellular] -> GD3 [lysosome] | several | - | - | -
MAR12122: Transport of Gd3, Lysosomal | GD3 [lysosome] -> GD3 [cytosol] | several | - | - | -
MAR12123: Transport of Gd3, Mitochondrial | GD3 [cytosol] -> GD3 [mitochondria] | several | - | - | -
MAR12057: Ganglioside Gm1 Endocytosis | Ganglioside Gm1 [extracellular] -> Ganglioside Gm1 [Golgi apparatus] | several | - | - | -
MAR12058: Ganglioside Gm1 Endocytosis | Ganglioside Gm1 [extracellular] -> Ganglioside Gm1 [lysosome] | several | - | - | -
MAR12059: Ganglioside Gm2 Endocytosis | GM2 [extracellular] -> GM2 [Golgi apparatus] | several | - | - | -
MAR12060: Ganglioside Gm2 Endocytosis | GM2 [extracellular] -> GM2 [lysosome] | several | - | - | -
MAR12089: Ammonia Er Transport, Diffusion | NH4+ [cytosol] <-> NH4+ [endoplasmic reticulum] | several | - | - | -
MAR12090: Omega Hydroxy Testosterone Transport | 19-hydroxytestosterone [cytosol] <-> 19-hydroxytestosterone [endoplasmic reticulum] | several | - | - | -
MAR12091: transport of UDP-galactose (cytosol to nucleus) | UDP-galactose [cytosol] <-> UDP-galactose [nucleus] | several | - | - | -
MAR12092: UDPgalactose Transport, Endoplasmatic Reticulum | UDP-galactose [cytosol] -> UDP-galactose [endoplasmic reticulum] | several | - | - | -
MAR12093: Fatty Acid Intracellular Transport, Mitochondrial | (9Z,12Z,15Z,18Z)-tetracosatetraenoyl-CoA [cytosol] <-> (9Z,12Z,15Z,18Z)-tetracosatetraenoyl-CoA [mitochondria] | several | - | - | -
MAR12094: Fatty Acid Intracellular Transport, Mitochondrial | (6Z,9Z,12Z,15Z,18Z)-tetracosapentaenoyl-CoA [cytosol] <-> (6Z,9Z,12Z,15Z,18Z)-tetracosapentaenoyl-CoA [mitochondria] | several | - | - | -
MAR12095: Fatty Acid Intracellular Transport, Mitochondrial | (9Z,12Z,15Z,18Z,21Z)-tetracosapentaenoyl-CoA [cytosol] <-> (9Z,12Z,15Z,18Z,21Z)-tetracosapentaenoyl-CoA [mitochondria] | several | - | - | -
MAR12098: Phytoceramide Transport, Golgi Apparatus | Phytoceramide [cytosol] -> Phytoceramide [Golgi apparatus] | several | - | - | -
MAR12099: Phytoceramide Transport, Endoplasmatic Reticulum | Phytoceramide [cytosol] -> Phytoceramide [endoplasmic reticulum] | several | - | - | -
MAR12102: transport of sphingosine (cytosol to nucleus) | sphingosine [cytosol] <-> sphingosine [nucleus] | several | - | - | 29937227, 32530796
MAR12103: Sphingosine Intracellular Transport | sphingosine [cytosol] <-> sphingosine [Golgi apparatus] | several | - | - | -
MAR12107: Dihydroceramide Transport, Golgi Apparatus | dihydroceramide pool [cytosol] -> dihydroceramide pool [Golgi apparatus] | several | - | - | -
MAR12108: Dihydroceramide Transport, Endoplasmatic Reticulum | dihydroceramide pool [cytosol] -> dihydroceramide pool [endoplasmic reticulum] | several | - | - | -
MAR12109: Phytosphingosine Transport, from Golgi to Cytosol (Flippase?) | phytosphingosine [Golgi apparatus] -> phytosphingosine [cytosol] | several | - | - | -
MAR12110: Phytosphingosine Transport, from Er to Cytosol (Flippase?) | phytosphingosine [endoplasmic reticulum] -> phytosphingosine [cytosol] | several | - | - | -
MAR12113: Transport of 3, 4-Dihydroxyphenylethanol via Passive Diffusion | 3,4-Dihydroxyphenylethanol [extracellular] <-> 3,4-Dihydroxyphenylethanol [cytosol] | several | - | - | -
MAR12115: Galactocerebroside Intracellular Transport | D-galactosyl-N-acylsphingosine [cytosol] <-> D-galactosyl-N-acylsphingosine [endoplasmic reticulum] | several | - | - | -
MAR12116: transport of D-galactosyl-N-acylsphingosine (cytosol to nucleus) | D-galactosyl-N-acylsphingosine [cytosol] <-> D-galactosyl-N-acylsphingosine [nucleus] | several | - | - | 29937227, 32530796
MAR12117: transport of ceramide pool (cytosol to nucleus) | ceramide pool [cytosol] <-> ceramide pool [nucleus] | several | - | - | 29937227, 32530796
MAR12118: Transport of Gd1A | GD1a [Golgi apparatus] -> GD1a [cytosol] | several | - | - | -
MAR12119: transport of GD1a (cytosol to nucleus) | GD1a [cytosol] <-> GD1a [nucleus] | several | - | - | 29937227, 32530796
MAR12120: ADP/ATP Transporter, Golgi | ADP [Golgi apparatus] + ATP [cytosol] -> ADP [cytosol] + ATP [Golgi apparatus] | several | - | - | -
MAR12121: Transport of Gd1B | GD1b [cytosol] <-> GD1b [lysosome] | several | - | - | -
MAR12124: Adenosine 3', 5'-Bisphosphate Lysosome Transport | PAP [lysosome] -> PAP [cytosol] | several | - | - | -
MAR12169: Glucuronidated bile acid excretion (CA-24G) | ATP [cytosol] + H2O [cytosol] + Cholic acid-24glucuronide, CA-24G [cytosol] -> ADP [cytosol] + H+ [cytosol] + Pi [cytosol] + Cholic acid-24glucuronide, CA-24G [extracellular] | several | - | ABCC2 or ABCC3 or ABCG2 | 10529008, 25210150
MAR12170: Glucuronidated Compound Transport (CA-24G) | Cholic acid-24glucuronide, CA-24G [cytosol] <-> Cholic acid-24glucuronide, CA-24G [endoplasmic reticulum] | several | - | - | -
MAR12176: Glucuronidated bile acid excretion (CDCA-24G) | ATP [cytosol] + H2O [cytosol] + Chenodeoxycholic acid-24glucuronide, CDCA-24G [cytosol] -> ADP [cytosol] + H+ [cytosol] + Pi [cytosol] + Chenodeoxycholic acid-24glucuronide, CDCA-24G [extracellular] | several | - | ABCC2 or ABCB11 or ABCC3 or ABCG2 | 10529008, 25210150
MAR12177: Glucuronidated Compound Transport (CDCA-24G) | Chenodeoxycholic acid-24glucuronide, CDCA-24G [cytosol] <-> Chenodeoxycholic acid-24glucuronide, CDCA-24G [endoplasmic reticulum] | several | - | - | -
MAR12180: Glucuronidated bile acid excretion (CDCA-3G) | ATP [cytosol] + H2O [cytosol] + Chenodeoxycholic acid-3glucuronide, CDCA-3G [cytosol] -> ADP [cytosol] + H+ [cytosol] + Pi [cytosol] + Chenodeoxycholic acid-3glucuronide, CDCA-3G [extracellular] | several | - | ABCC2 or ABCB11 or ABCC3 or ABCG2 | 10529008, 25210150
MAR12181: Glucuronidated Compound Transport (CDCA-3G) | Chenodeoxycholic acid-3glucuronide, CDCA-3G [cytosol] <-> Chenodeoxycholic acid-3glucuronide, CDCA-3G [endoplasmic reticulum] | several | - | - | -
MAR12189: Glucuronidated bile acid excretion (DCA-24g) | ATP [cytosol] + H2O [cytosol] + Deoxycholic acid-24glucuronide, CDA-24G [cytosol] -> ADP [cytosol] + H+ [cytosol] + Pi [cytosol] + Deoxycholic acid-24glucuronide, CDA-24G [extracellular] | several | - | ABCC2 or ABCB11 or ABCC3 or ABCG2 | 10529008, 25210150
MAR12190: Glucuronidated Compound Transport (DCA-24g) | Deoxycholic acid-24glucuronide, CDA-24G [cytosol] <-> Deoxycholic acid-24glucuronide, CDA-24G [endoplasmic reticulum] | several | - | - | -
MAR12193: Glucuronidated bile acid excretion (DCA-3G) | ATP [cytosol] + H2O [cytosol] + Deoxycholic acid-3glucuronide, CDA-3G [cytosol] -> ADP [cytosol] + H+ [cytosol] + Pi [cytosol] + Deoxycholic acid-3glucuronide, CDA-3G [extracellular] | several | - | ABCC2 or ABCB11 or ABCC3 or ABCG2 | 10529008, 25210150
MAR12194: Glucuronidated Compound Transport (DCA-3G) | Deoxycholic acid-3glucuronide, CDA-3G [cytosol] <-> Deoxycholic acid-3glucuronide, CDA-3G [endoplasmic reticulum] | several | - | - | -
MAR12248: Glucuronidated bile acid excretion (HCA-24G) | ATP [cytosol] + H2O [cytosol] + Hyocholic acid-24glucuronide, HCA-24G [cytosol] -> ADP [cytosol] + H+ [cytosol] + Pi [cytosol] + Hyocholic acid-24glucuronide, HCA-24G [extracellular] | several | - | ABCC2 or ABCB11 or ABCC3 or ABCG2 | 10529008, 25210150
MAR12249: Glucuronidated Compound Transport (HCA-24G) | Hyocholic acid-24glucuronide, HCA-24G [cytosol] <-> Hyocholic acid-24glucuronide, HCA-24G [endoplasmic reticulum] | several | - | - | -
MAR12252: Glucuronidated bile acid excretion (HCA-6G) | ATP [cytosol] + H2O [cytosol] + Hyocholic acid-6glucuronide, HCA-6G [cytosol] -> ADP [cytosol] + H+ [cytosol] + Pi [cytosol] + Hyocholic acid-6glucuronide, HCA-6G [extracellular] | several | - | ABCC2 or ABCB11 or ABCC3 or ABCG2 | 10529008, 25210150
MAR12253: Glucuronidated Compound Transport (HCA-6G) | Hyocholic acid-6glucuronide, HCA-6G [cytosol] <-> Hyocholic acid-6glucuronide, HCA-6G [endoplasmic reticulum] | several | - | - | -
MAR12256: Glucuronidated bile acid excretion (HDCA-24G) | ATP [cytosol] + H2O [cytosol] + Hyodeoxycholic acid-24glucuronide, HDCA-24G [cytosol] -> ADP [cytosol] + H+ [cytosol] + Pi [cytosol] + Hyodeoxycholic acid-24glucuronide, HDCA-24G [extracellular] | several | - | ABCC2 or ABCB11 or ABCC3 or ABCG2 | 10529008, 25210150
MAR12257: Glucuronidated Compound Transport (HDCA-24G) | Hyodeoxycholic acid-24glucuronide, HDCA-24G [cytosol] <-> Hyodeoxycholic acid-24glucuronide, HDCA-24G [endoplasmic reticulum] | several | - | - | -
MAR12260: Glucuronidated bile acid excretion (HDCA-6G) | ATP [cytosol] + H2O [cytosol] + Hyodeoxycholic acid-6glucuronide, HDCA-6G [cytosol] -> ADP [cytosol] + H+ [cytosol] + Pi [cytosol] + Hyodeoxycholic acid-6glucuronide, HDCA-6G [extracellular] | several | - | ABCC2 or ABCB11 or ABCC3 or ABCG2 | 10529008, 25210150
MAR12261: Glucuronidated Compound Transport (HDCA-6G) | Hyodeoxycholic acid-6glucuronide, HDCA-6G [cytosol] <-> Hyodeoxycholic acid-6glucuronide, HDCA-6G [endoplasmic reticulum] | several | - | - | -
MAR12274: Glucuronidated bile acid excretion (LCA-24G) | ATP [cytosol] + H2O [cytosol] + Lithocholic acid-24glucuronide, CDCA-24G [cytosol] -> ADP [cytosol] + H+ [cytosol] + Pi [cytosol] + Lithocholic acid-24glucuronide, CDCA-24G [extracellular] | several | - | ABCC2 or ABCB11 or ABCC3 or ABCG2 | 10529008, 25210150
MAR12275: Glucuronidated Compound Transport (LCA-24G) | Lithocholic acid-24glucuronide, CDCA-24G [cytosol] <-> Lithocholic acid-24glucuronide, CDCA-24G [endoplasmic reticulum] | several | - | - | -
MAR12278: Glucuronidated bile acid excretion (LCA-3G) | ATP [cytosol] + H2O [cytosol] + Lithocholic acid-3glucuronide, CDCA-3G [cytosol] -> ADP [cytosol] + H+ [cytosol] + Pi [cytosol] + Lithocholic acid-3glucuronide, CDCA-3G [extracellular] | several | - | ABCC2 or ABCB11 or ABCC3 or ABCG2 | 10529008, 25210150
MAR12279: Glucuronidated Compound Transport (LCA-3G) | Lithocholic acid-3glucuronide, CDCA-3G [cytosol] <-> Lithocholic acid-3glucuronide, CDCA-3G [endoplasmic reticulum] | several | - | - | -
MAR12283: Bile salt transport (hyodeoxycholic acid) | hyodeoxycholate [cytosol] <-> hyodeoxycholate [endoplasmic reticulum] | several | - | - | 15975683
MAR13029: 1A25HVITD2tm | 1-alpha,25-dihydroxyvitamin D2 [mitochondria] <-> 1-alpha,25-dihydroxyvitamin D2 [cytosol] | several | - | - | -
MAR13028: 1A25HVITD2t | 1-alpha,25-dihydroxyvitamin D2 [cytosol] <-> 1-alpha,25-dihydroxyvitamin D2 [extracellular] | several | - | - | -
MAR13076: GLACtm | D-glucurono-6,3-lactone [cytosol] <-> D-glucurono-6,3-lactone [mitochondria] | several | - | - | -
MAR13079: PIt2mi | H+ [inner mitochondria] + Pi [inner mitochondria] -> H+ [mitochondria] + Pi [mitochondria] | several | - | SLC25A3 | -
MAR13080: Htmi | H+ [inner mitochondria] -> H+ [mitochondria] | several | - | SLC25A14 or UCP1 or SLC25A27 or UCP3 or UCP2 | -
MAR13084: transport of dAMP (cytosol to nucleus) | dAMP [cytosol] <-> dAMP [nucleus] | several | - | - | -
MAR13086: transport of RNA (cytosol to nucleus) | RNA [nucleus] -> RNA [cytosol] | several | - | NUP160 and TPR and NDC1 and NUP133 and NUP37 and SEH1L and NUP50 and NUP188 and RAE1 and NUP93 and NUP88 and NUP98 and NUP107 and NUP155 and GLE1 and NUP43 and NUP153 and NUP85 and NUP214 and NUP210 and NUP42 and NUP54 and NUP58 and RANBP2 and AHCTF1 and NUP205 and SEC13 and DDX19B and NUP35 and POM121 and NUP62 | 25836925
MAR20113 | MAM00185c [cytosol] <-> MAM00185m [mitochondria] | several | - | - | -
MAR20115 | AMP [cytosol] <-> AMP [peroxisome] | several | - | SLC25A17 | 22185573
MAR20116 | ADP [cytosol] <-> ADP [peroxisome] | several | - | SLC25A17 | 22185573
MAR20118 | CoA [peroxisome] + FMN [cytosol] <-> CoA [cytosol] + FMN [peroxisome] | several | - | SLC25A17 | 22185573
MAR20119 | FAD [peroxisome] + FMN [cytosol] <-> FAD [cytosol] + FMN [peroxisome] | several | - | SLC25A17 | 22185573
MAR20120 | FMN [cytosol] + NAD+ [peroxisome] <-> FMN [peroxisome] + NAD+ [cytosol] | several | - | SLC25A17 | 22185573